Pathway: Biosynthesis of secondary metabolites - Methanoculleus bourgensis MS2 (part 1 of 2)
KEGG pathway mbg01110
Organism: Methanoculleus bourgensis MS2 (Prokaryotes > Archaea > Methanobacteriota > Methanoculleus)
The steps and any description are KEGG's general ones. This genome's genes are matched to them by orthology.
Class: Pathway map

Valine/isoleucine biosynthesis, pyruvate => valine / 2-oxobutanoate => isoleucine (module M00019, complete in this genome)
1) Pyruvate <=> (S)-2-Acetolactate. (S)-2-Acetolactate + CO2 <=> 2 Pyruvate (R00226, EC 2.2.1.6). Catalysed by acetolactate synthase I/II/III large subunit: ilvB (BN140_2290); acetolactate synthase I/III small subunit: ilvH (BN140_2291).
2) (S)-2-Acetolactate <=> 3-Hydroxy-3-methyl-2-oxobutanoic acid (R05071, EC 1.1.1.86). Catalysed by ketol-acid reductoisomerase: ilvC (BN140_1376).
3) 3-Hydroxy-3-methyl-2-oxobutanoic acid <=> (R)-2,3-Dihydroxy-3-methylbutanoate. (R)-2,3-Dihydroxy-3-methylbutanoate + NADP+ <=> 3-Hydroxy-3-methyl-2-oxobutanoic acid + NADPH + H+ (R04440, EC 1.1.1.86). Catalysed by ketol-acid reductoisomerase: ilvC.
* Alternative to steps 2-3: (S)-2-Acetolactate => (R)-2,3-Dihydroxy-3-methylbutanoate. (R)-2,3-Dihydroxy-3-methylbutanoate + NADP+ <=> (S)-2-Acetolactate + NADPH + H+ (R04439, EC 1.1.1.86). Catalysed by ketol-acid reductoisomerase: ilvC.
4) (R)-2,3-Dihydroxy-3-methylbutanoate <=> 3-Methyl-2-oxobutanoic acid. (R)-2,3-Dihydroxy-3-methylbutanoate <=> 3-Methyl-2-oxobutanoic acid + H2O (R04441, EC 4.2.1.9). Catalysed by dihydroxy-acid dehydratase: BN140_1916.
5) 3-Methyl-2-oxobutanoic acid <=> L-Valine. L-Valine + 2-Oxoglutarate <=> 3-Methyl-2-oxobutanoic acid + L-Glutamate (R01214, EC 2.6.1.42). Catalysed by branched-chain amino acid aminotransferase: ilvE (BN140_0716).
6) New starting compound: 2-Oxobutanoate <=> (S)-2-Aceto-2-hydroxybutanoate. Pyruvate + 2-Oxobutanoate <=> (S)-2-Aceto-2-hydroxybutanoate + CO2 (R08648, EC 2.2.1.6). Catalysed by acetolactate synthase I/II/III large subunit: ilvB; acetolactate synthase I/III small subunit: ilvH.
7) (S)-2-Aceto-2-hydroxybutanoate <=> (R)-3-Hydroxy-3-methyl-2-oxopentanoate (R05069, EC 1.1.1.86). Catalysed by ketol-acid reductoisomerase: ilvC.
8) (R)-3-Hydroxy-3-methyl-2-oxopentanoate <=> (R)-2,3-Dihydroxy-3-methylpentanoate. (R)-2,3-Dihydroxy-3-methylpentanoate + NADP+ <=> (R)-3-Hydroxy-3-methyl-2-oxopentanoate + NADPH + H+ (R05068, EC 1.1.1.86). Catalysed by ketol-acid reductoisomerase: ilvC.
9) (R)-2,3-Dihydroxy-3-methylpentanoate <=> (S)-3-Methyl-2-oxopentanoic acid. (R)-2,3-Dihydroxy-3-methylpentanoate <=> (S)-3-Methyl-2-oxopentanoic acid + H2O (R05070, EC 4.2.1.9). Catalysed by dihydroxy-acid dehydratase: BN140_1916.
10) (S)-3-Methyl-2-oxopentanoic acid <=> L-Isoleucine. L-Isoleucine + 2-Oxoglutarate <=> (S)-3-Methyl-2-oxopentanoic acid + L-Glutamate (R02199, EC 2.6.1.42). Catalysed by branched-chain amino acid aminotransferase: ilvE.

Lysine biosynthesis, DAP aminotransferase pathway, aspartate => lysine (module M00527, complete in this genome)
1) L-Aspartate <=> 4-Phospho-L-aspartate. ATP + L-Aspartate <=> ADP + 4-Phospho-L-aspartate (R00480, EC 2.7.2.4). Catalysed by aspartate kinase: nadB (BN140_0104).
2) 4-Phospho-L-aspartate <=> L-Aspartate 4-semialdehyde. L-Aspartate 4-semialdehyde + Orthophosphate + NADP+ <=> 4-Phospho-L-aspartate + NADPH + H+ (R02291, EC 1.2.1.11). Catalysed by aspartate-semialdehyde dehydrogenase: asd (BN140_1145).
3) L-Aspartate 4-semialdehyde <=> (2S,4S)-4-Hydroxy-2,3,4,5-tetrahydrodipicolinate. L-Aspartate 4-semialdehyde + Pyruvate <=> (2S,4S)-4-Hydroxy-2,3,4,5-tetrahydrodipicolinate + H2O (R10147, EC 4.3.3.7). Catalysed by 4-hydroxy-tetrahydrodipicolinate synthase: dapA (BN140_1148).
4) (2S,4S)-4-Hydroxy-2,3,4,5-tetrahydrodipicolinate <=> 2,3,4,5-Tetrahydrodipicolinate. 2,3,4,5-Tetrahydrodipicolinate + NAD+ + H2O <=> (2S,4S)-4-Hydroxy-2,3,4,5-tetrahydrodipicolinate + NADH + H+ (R04198, EC 1.17.1.8). Catalysed by 4-hydroxy-tetrahydrodipicolinate reductase: dapB (BN140_1147). Alternatively: 2,3,4,5-Tetrahydrodipicolinate + NADP+ + H2O <=> (2S,4S)-4-Hydroxy-2,3,4,5-tetrahydrodipicolinate + NADPH + H+ (R04199, EC 1.17.1.8). Catalysed by 4-hydroxy-tetrahydrodipicolinate reductase: dapB.
5) 2,3,4,5-Tetrahydrodipicolinate <=> LL-2,6-Diaminoheptanedioate. LL-2,6-Diaminoheptanedioate + 2-Oxoglutarate <=> 2,3,4,5-Tetrahydrodipicolinate + L-Glutamate + H2O (R07613, EC 2.6.1.83). Catalysed by LL-diaminopimelate aminotransferase: BN140_0472.
6) LL-2,6-Diaminoheptanedioate <=> meso-2,6-Diaminoheptanedioate (R02735, EC 5.1.1.7). Catalysed by diaminopimelate epimerase: dapF (BN140_1364).
7) meso-2,6-Diaminoheptanedioate <=> L-Lysine. meso-2,6-Diaminoheptanedioate <=> L-Lysine + CO2 (R00451, EC 4.1.1.20). Catalysed by diaminopimelate decarboxylase: lysA (BN140_0471).

C5 isoprenoid biosynthesis, mevalonate pathway, archaea (module M00849, complete in this genome)
1) Acetyl-CoA <=> Acetoacetyl-CoA. 2 Acetyl-CoA <=> CoA + Acetoacetyl-CoA (R00238, EC 2.3.1.9). Catalysed by acetyl-CoA C-acetyltransferase: BN140_2501.
2) Acetoacetyl-CoA + Acetyl-CoA <=> (S)-3-Hydroxy-3-methylglutaryl-CoA. (S)-3-Hydroxy-3-methylglutaryl-CoA + CoA <=> Acetyl-CoA + H2O + Acetoacetyl-CoA (R01978, EC 2.3.3.10). Catalysed by hydroxymethylglutaryl-CoA synthase: BN140_2500.
3) (S)-3-Hydroxy-3-methylglutaryl-CoA <=> (R)-Mevalonate. (R)-Mevalonate + CoA + 2 NADP+ <=> (S)-3-Hydroxy-3-methylglutaryl-CoA + 2 NADPH + 2 H+ (R02082, EC 1.1.1.34). Catalysed by hydroxymethylglutaryl-CoA reductase (NADPH): hmgA (BN140_2503).
4) (R)-Mevalonate <=> (R)-5-Phosphomevalonate. ATP + (R)-Mevalonate <=> ADP + (R)-5-Phosphomevalonate (R02245, EC 2.7.1.36). Catalysed by mevalonate kinase: mvk (BN140_0576).
5) (R)-5-Phosphomevalonate <=> trans-Anhydromevalonate 5-phosphate. (R)-5-Phosphomevalonate <=> trans-Anhydromevalonate 5-phosphate + H2O (R12894, EC 4.2.1.182). Catalysed by phosphomecalonate degydratase small subunit: BN140_2051; phosphomecalonate degydratase large subunit: BN140_1346.
6) trans-Anhydromevalonate 5-phosphate <=> Isopentenyl phosphate. trans-Anhydromevalonate 5-phosphate <=> Isopentenyl phosphate + CO2 (R12895, EC 4.1.1.126). Catalysed by flavin prenyltransferase: ubiX (BN140_1348); anhydromevalonate phosphate decarboxylase: ubiD (BN140_1347).
7) From the product of step 3: (R)-Mevalonate <=> (R)-Mevalonate 3-phosphate. Reaction R10779. No gene is listed for this step.
8) (R)-Mevalonate 3-phosphate <=> (R)-Mevalonate 3,5-bisphosphate. Reaction R10780. No gene is listed for this step.
9) (R)-Mevalonate 3,5-bisphosphate <=> Isopentenyl phosphate. Reaction R10781. No gene is listed for this step.
10) Isopentenyl phosphate <=> Isopentenyl diphosphate. ATP + Isopentenyl phosphate <=> ADP + Isopentenyl diphosphate (R10093, EC 2.7.4.26). Catalysed by isopentenyl phosphate kinase: BN140_0575.
11) Isopentenyl diphosphate <=> Dimethylallyl diphosphate (R01123, EC 5.3.3.2). Catalysed by isopentenyl-diphosphate Delta-isomerase: fni (BN140_0574).

Tryptophan biosynthesis, chorismate => tryptophan (module M00023, complete in this genome)
1) Chorismate <=> Anthranilate. Chorismate + Ammonia <=> Anthranilate + Pyruvate + H2O (R00985, EC 4.1.3.27). Catalysed by anthranilate synthase component I: trpE (BN140_1506); anthranilate synthase component II: trpG (BN140_1507). Alternatively: Chorismate + L-Glutamine <=> Anthranilate + Pyruvate + L-Glutamate (R00986, EC 4.1.3.27). Catalysed by anthranilate synthase component I: trpE; anthranilate synthase component II: trpG.
2) Anthranilate <=> N-(5-Phospho-D-ribosyl)anthranilate. N-(5-Phospho-D-ribosyl)anthranilate + Diphosphate <=> Anthranilate + 5-Phospho-alpha-D-ribose 1-diphosphate (R01073, EC 2.4.2.18). Catalysed by anthranilate phosphoribosyltransferase: trpD (BN140_1508).
3) N-(5-Phospho-D-ribosyl)anthranilate <=> 1-(2-Carboxyphenylamino)-1-deoxy-D-ribulose 5-phosphate (R03509, EC 5.3.1.24). Catalysed by phosphoribosylanthranilate isomerase: trpF1 (BN140_0248), trpF3 (BN140_1510).
4) 1-(2-Carboxyphenylamino)-1-deoxy-D-ribulose 5-phosphate <=> Indoleglycerol phosphate. 1-(2-Carboxyphenylamino)-1-deoxy-D-ribulose 5-phosphate <=> Indoleglycerol phosphate + CO2 + H2O (R03508, EC 4.1.1.48). Catalysed by indole-3-glycerol phosphate synthase: trpC (BN140_1509).
5) Indoleglycerol phosphate <=> L-Tryptophan. L-Serine + Indoleglycerol phosphate <=> L-Tryptophan + D-Glyceraldehyde 3-phosphate + H2O (R02722, EC 4.2.1.20). Catalysed by tryptophan synthase alpha chain: trpA (BN140_1512); tryptophan synthase beta chain: trpB1 (BN140_1511); tryptophan synthase beta chain: trpB2 (BN140_1505).

Leucine biosynthesis, 2-oxoisovalerate => 2-oxoisocaproate (module M00432, complete in this genome)
1) 3-Methyl-2-oxobutanoic acid + Acetyl-CoA <=> alpha-Isopropylmalate. alpha-Isopropylmalate + CoA <=> Acetyl-CoA + 3-Methyl-2-oxobutanoic acid + H2O (R01213, EC 2.3.3.13). Catalysed by 2-isopropylmalate synthase: leuA1 (BN140_0775).
2) alpha-Isopropylmalate <=> (2R,3S)-3-Isopropylmalate. alpha-Isopropylmalate <=> 2-Isopropylmaleate + H2O (R03968, EC 4.2.1.33). Catalysed by 3-isopropylmalate/(R)-2-methylmalate dehydratase large subunit: leuC1 (BN140_0314); 3-isopropylmalate/(R)-2-methylmalate dehydratase small subunit: leuD1 (BN140_0315). Then: (2R,3S)-3-Isopropylmalate <=> 2-Isopropylmaleate + H2O (R04001, EC 4.2.1.33). Catalysed by 3-isopropylmalate/(R)-2-methylmalate dehydratase large subunit: leuC1; 3-isopropylmalate/(R)-2-methylmalate dehydratase small subunit: leuD1.
3) (2R,3S)-3-Isopropylmalate => 4-Methyl-2-oxopentanoate. (2R,3S)-3-Isopropylmalate + NAD+ <=> (2S)-2-Isopropyl-3-oxosuccinate + NADH + H+ (R04426, EC 1.1.1.85). Catalysed by 3-isopropylmalate dehydrogenase: leuB1 (BN140_0316). Then: 4-Methyl-2-oxopentanoate + CO2 <=> (2S)-2-Isopropyl-3-oxosuccinate (R01652). Non-enzymatic.

C10-C20 isoprenoid biosynthesis, bacteria (module M00364, complete in this genome)
1) Dimethylallyl diphosphate + Isopentenyl diphosphate <=> Geranyl diphosphate. Dimethylallyl diphosphate + Isopentenyl diphosphate <=> Diphosphate + Geranyl diphosphate (R01658, EC 2.5.1.1). Catalysed by geranylgeranyl diphosphate synthase, type I: BN140_0572.
2) Geranyl diphosphate + Isopentenyl diphosphate <=> trans,trans-Farnesyl diphosphate. Geranyl diphosphate + Isopentenyl diphosphate <=> Diphosphate + trans,trans-Farnesyl diphosphate (R02003, EC 2.5.1.10). Catalysed by geranylgeranyl diphosphate synthase, type I: BN140_0572.
3) trans,trans-Farnesyl diphosphate + Isopentenyl diphosphate <=> Geranylgeranyl diphosphate. trans,trans-Farnesyl diphosphate + Isopentenyl diphosphate <=> Diphosphate + Geranylgeranyl diphosphate (R02061, EC 2.5.1.29). Catalysed by geranylgeranyl diphosphate synthase, type I: BN140_0572.

Histidine biosynthesis, PRPP => histidine (module M00026, partly present)
1) 5-Phospho-alpha-D-ribose 1-diphosphate <=> 1-(5-Phospho-D-ribosyl)-ATP. 1-(5-Phospho-D-ribosyl)-ATP + Diphosphate <=> ATP + 5-Phospho-alpha-D-ribose 1-diphosphate (R01071, EC 2.4.2.17). Catalysed by ATP phosphoribosyltransferase: hisG1 (BN140_0888), hisG5 (BN140_2507).
2) 1-(5-Phospho-D-ribosyl)-ATP <=> Phosphoribosyl-AMP. 1-(5-Phospho-D-ribosyl)-ATP + H2O <=> Phosphoribosyl-AMP + Diphosphate (R04035, EC 3.6.1.31). Catalysed by phosphoribosyl-ATP pyrophosphohydrolase: hisE (BN140_0612).
3) Phosphoribosyl-AMP <=> 5-(5-Phospho-D-ribosylaminoformimino)-1-(5-phosphoribosyl)-imidazole-4-carboxamide. Phosphoribosyl-AMP + H2O <=> 5-(5-Phospho-D-ribosylaminoformimino)-1-(5-phosphoribosyl)-imidazole-4-carboxamide (R04037, EC 3.5.4.19). Catalysed by phosphoribosyl-AMP cyclohydrolase: hisI (BN140_0259).
4) 5-(5-Phospho-D-ribosylaminoformimino)-1-(5-phosphoribosyl)-imidazole-4-carboxamide <=> N-(5'-Phospho-D-1'-ribulosylformimino)-5-amino-1-(5''-phospho-D-ribosyl)-4-imidazolecarboxamide (R04640, EC 5.3.1.16). Catalysed by phosphoribosylformimino-5-aminoimidazole carboxamide ribotide isomerase: hisA1 (BN140_0784), hisA3 (BN140_0887).
5) N-(5'-Phospho-D-1'-ribulosylformimino)-5-amino-1-(5''-phospho-D-ribosyl)-4-imidazolecarboxamide <=> D-erythro-1-(Imidazol-4-yl)glycerol 3-phosphate. N-(5'-Phospho-D-1'-ribulosylformimino)-5-amino-1-(5''-phospho-D-ribosyl)-4-imidazolecarboxamide + L-Glutamine <=> D-erythro-1-(Imidazol-4-yl)glycerol 3-phosphate + 1-(5'-Phosphoribosyl)-5-amino-4-imidazolecarboxamide + L-Glutamate (R04558, EC 4.3.2.10). Catalysed by imidazole glycerol-phosphate synthase subunit HisF: hisF (BN140_1707); imidazole glycerol-phosphate synthase subunit HisH: hisH (BN140_2191).
6) D-erythro-1-(Imidazol-4-yl)glycerol 3-phosphate <=> 3-(Imidazol-4-yl)-2-oxopropyl phosphate. D-erythro-1-(Imidazol-4-yl)glycerol 3-phosphate <=> 3-(Imidazol-4-yl)-2-oxopropyl phosphate + H2O (R03457, EC 4.2.1.19). Catalysed by imidazoleglycerol-phosphate dehydratase: hisB (BN140_0886).
7) 3-(Imidazol-4-yl)-2-oxopropyl phosphate <=> L-Histidinol phosphate. L-Histidinol phosphate + 2-Oxoglutarate <=> 3-(Imidazol-4-yl)-2-oxopropyl phosphate + L-Glutamate (R03243, EC 2.6.1.9). Catalysed by histidinol-phosphate aminotransferase: hisC1 (BN140_0483).
8) L-Histidinol phosphate <=> L-Histidinol. Reaction R03013. No gene is listed for this step.
9) L-Histidinol <=> L-Histidinal. L-Histidinol + NAD+ <=> L-Histidinal + NADH + H+ (R03012, EC 1.1.1.23). Catalysed by histidinol dehydrogenase: hisD (BN140_0503).
10) L-Histidinal <=> L-Histidine. L-Histidinal + H2O + NAD+ <=> L-Histidine + NADH + H+ (R01163, EC 1.1.1.23). Catalysed by histidinol dehydrogenase: hisD.

Heme biosynthesis, plants and bacteria, glutamate => heme (module M00121, partly present)
1) L-Glutamate <=> L-Glutamyl-tRNA(Glu). tRNA(Glu) + L-Glutamate + ATP <=> L-Glutamyl-tRNA(Glu) + Diphosphate + AMP (R05578, EC 6.1.1.17). Catalysed by glutamyl-tRNA synthetase: gltX (BN140_0571).
2) L-Glutamyl-tRNA(Glu) <=> (S)-4-Amino-5-oxopentanoate. L-Glutamyl-tRNA(Glu) + NADPH + H+ <=> (S)-4-Amino-5-oxopentanoate + tRNA(Glu) + NADP+ (R04109, EC 1.2.1.70). Catalysed by glutamyl-tRNA reductase: hemA (BN140_1911).
3) (S)-4-Amino-5-oxopentanoate <=> 5-Aminolevulinate. 5-Aminolevulinate <=> (S)-4-Amino-5-oxopentanoate (R02272, EC 5.4.3.8). Catalysed by glutamate-1-semialdehyde 2,1-aminomutase: hemL (BN140_1913).
4) 5-Aminolevulinate <=> Porphobilinogen. 2 5-Aminolevulinate <=> Porphobilinogen + 2 H2O (R00036, EC 4.2.1.24). Catalysed by porphobilinogen synthase: hemB (BN140_1912).
5) Porphobilinogen <=> Hydroxymethylbilane. 4 Porphobilinogen + H2O <=> Hydroxymethylbilane + 4 Ammonia (R00084, EC 2.5.1.61). Catalysed by hydroxymethylbilane synthase: hemC (BN140_1914).
6) Hydroxymethylbilane <=> Uroporphyrinogen III. Hydroxymethylbilane <=> Uroporphyrinogen III + H2O (R03165, EC 4.2.1.75). Catalysed by uroporphyrinogen-III synthase: hemD (BN140_1643).
7) Uroporphyrinogen III <=> Coproporphyrinogen III. Reaction R03197. No gene is listed for this step.
8) Coproporphyrinogen III <=> Protoporphyrinogen IX. Reaction R03220 or R06895. No gene is listed for this step.
9) Protoporphyrinogen IX <=> Protoporphyrin. Protoporphyrinogen IX + 3 Quinone <=> Protoporphyrin + 3 Hydroquinone (R09489, EC 1.3.5.3). Catalysed by menaquinone-dependent protoporphyrinogen oxidase: BN140_0569, BN140_1999.
10) Protoporphyrin <=> Heme. Reaction R00310. No gene is listed for this step.

Siroheme biosynthesis, glutamyl-tRNA => siroheme (module M00846, partly present)
1) L-Glutamyl-tRNA(Glu) <=> (S)-4-Amino-5-oxopentanoate. Reaction R04109 (hemA), as in step 2 of module M00121.
2) (S)-4-Amino-5-oxopentanoate <=> 5-Aminolevulinate. Reaction R02272 (hemL), as in step 3 of module M00121.
3) 5-Aminolevulinate <=> Porphobilinogen. Reaction R00036 (hemB), as in step 4 of module M00121.
4) Porphobilinogen <=> Hydroxymethylbilane. Reaction R00084 (hemC), as in step 5 of module M00121.
5) Hydroxymethylbilane <=> Uroporphyrinogen III. Reaction R03165 (hemD), as in step 6 of module M00121.
6) Uroporphyrinogen III <=> Precorrin 2. 2 S-Adenosyl-L-methionine + Uroporphyrinogen III <=> 2 S-Adenosyl-L-homocysteine + Precorrin 2 (R03194, EC 2.1.1.107). Catalysed by uroporphyrin-III C-methyltransferase: hemX (BN140_1915).
7) Precorrin 2 <=> Sirohydrochlorin. Precorrin 2 + NAD+ <=> Sirohydrochlorin + NADH + H+ (R03947, EC 1.3.1.76). Catalysed by precorrin-2 dehydrogenase: cysG (BN140_1910).
8) Sirohydrochlorin <=> Siroheme. Reaction R02864. No gene is listed for this step.

Threonine biosynthesis, aspartate => homoserine => threonine (module M00018, partly present)
1) L-Aspartate <=> 4-Phospho-L-aspartate. Reaction R00480 (nadB), as in step 1 of module M00527.
2) 4-Phospho-L-aspartate <=> L-Aspartate 4-semialdehyde. Reaction R02291 (asd), as in step 2 of module M00527.
3) L-Aspartate 4-semialdehyde <=> L-Homoserine. L-Homoserine + NAD+ <=> L-Aspartate 4-semialdehyde + NADH + H+ (R01773, EC 1.1.1.3). Catalysed by homoserine dehydrogenase: BN140_1902. Alternatively: L-Homoserine + NADP+ <=> L-Aspartate 4-semialdehyde + NADPH + H+ (R01775, EC 1.1.1.3). Catalysed by homoserine dehydrogenase: BN140_1902.
4) L-Homoserine <=> O-Phospho-L-homoserine. Reaction R01771. No gene is listed for this step.
5) O-Phospho-L-homoserine <=> L-Threonine. O-Phospho-L-homoserine + H2O <=> L-Threonine + Orthophosphate (R01466, EC 4.2.3.1). Catalysed by threonine synthase: thrC3 (BN140_0687).

Ornithine-ammonia cycle (module M00978, partly present)
1) Ammonia <=> L-Glutamine. ATP + L-Glutamate + Ammonia <=> ADP + Orthophosphate + L-Glutamine (R00253, EC 6.3.1.2). Catalysed by glutamine synthetase: glnA1 (BN140_1562), glnA3 (BN140_2412).
2) L-Glutamine <=> Carbamoyl phosphate. 2 ATP + L-Glutamine + HCO3- + H2O <=> 2 ADP + Orthophosphate + L-Glutamate + Carbamoyl phosphate (R00575, EC 6.3.5.5). Catalysed by carbamoyl-phosphate synthase large subunit: carB (BN140_1921); carbamoyl-phosphate synthase small subunit: carA (BN140_1920).
3) Carbamoyl phosphate <=> L-Citrulline. Carbamoyl phosphate + L-Ornithine <=> Orthophosphate + L-Citrulline (R01398, EC 2.1.3.3). Catalysed by ornithine carbamoyltransferase: argF (BN140_1930).
4) L-Citrulline <=> N-(L-Arginino)succinate. ATP + L-Citrulline + L-Aspartate <=> AMP + Diphosphate + N-(L-Arginino)succinate (R01954, EC 6.3.4.5). Catalysed by argininosuccinate synthase: argG (BN140_1926).
5) N-(L-Arginino)succinate <=> L-Arginine. N-(L-Arginino)succinate <=> Fumarate + L-Arginine (R01086, EC 4.3.2.1). Catalysed by argininosuccinate lyase: argH (BN140_0905).
6) L-Arginine <=> CO2 + Ammonia. Reaction R13308. No gene is listed for this step.

Shikimate pathway, phosphoenolpyruvate + erythrose-4P => chorismate (module M00022, partly present)
1) Phosphoenolpyruvate + D-Erythrose 4-phosphate <=> 2-Dehydro-3-deoxy-D-arabino-heptonate 7-phosphate. Reaction R01826. No gene is listed for this step.
2) 2-Dehydro-3-deoxy-D-arabino-heptonate 7-phosphate <=> 3-Dehydroquinate. Reaction R03083. No gene is listed for this step.
3) 3-Dehydroquinate <=> 3-Dehydroshikimate. 3-Dehydroquinate <=> 3-Dehydroshikimate + H2O (R03084, EC 4.2.1.10). Catalysed by 3-dehydroquinate dehydratase I: aroD (BN140_2044).
4) 3-Dehydroshikimate <=> Shikimate. Reaction R02413. No gene is listed for this step.
5) Shikimate <=> Shikimate 3-phosphate. ATP + Shikimate <=> ADP + Shikimate 3-phosphate (R02412, EC 2.7.1.71). Catalysed by shikimate kinase: aroK3 (BN140_2440).
6) Shikimate 3-phosphate <=> 5-O-(1-Carboxyvinyl)-3-phosphoshikimate. Phosphoenolpyruvate + Shikimate 3-phosphate <=> Orthophosphate + 5-O-(1-Carboxyvinyl)-3-phosphoshikimate (R03460, EC 2.5.1.19). Catalysed by 3-phosphoshikimate 1-carboxyvinyltransferase: aroA (BN140_2040).
7) 5-O-(1-Carboxyvinyl)-3-phosphoshikimate <=> Chorismate. 5-O-(1-Carboxyvinyl)-3-phosphoshikimate <=> Chorismate + Orthophosphate (R01714, EC 4.2.3.5). Catalysed by chorismate synthase: aroC (BN140_2042).

Phenylalanine biosynthesis, chorismate => phenylpyruvate => phenylalanine (module M00024, partly present)
1) Chorismate <=> Prephenate (R01715, EC 5.4.99.5). Catalysed by chorismate mutase: BN140_0079.
2) Prephenate <=> Phenylpyruvate. Prephenate <=> Phenylpyruvate + H2O + CO2 (R01373, EC 4.2.1.51). Catalysed by prephenate dehydratase: pheA (BN140_2039).
3) Phenylpyruvate <=> L-Phenylalanine. L-Phenylalanine + 2-Oxoglutarate <=> Phenylpyruvate + L-Glutamate (R00694, EC 2.6.1.1, 2.6.1.9). Catalysed by aspartate aminotransferase: BN140_1176, BN140_1492; histidinol-phosphate aminotransferase: hisC1.

dTDP-L-Rha biosynthesis, Glc-1P => dTDP-L-Rha (module M00793, partly present)
1) D-Glucose 1-phosphate <=> dTDP-glucose. dTTP + D-Glucose 1-phosphate <=> Diphosphate + dTDP-glucose (R02328, EC 2.7.7.24). Catalysed by glucose-1-phosphate thymidylyltransferase: glmU1 (BN140_1430); UDP-N-acetylglucosamine diphosphorylase / glucose-1-phosphate thymidylyltransferase / UDP-N-acetylgalactosamine diphosphorylase / glucosamine-1-phosphate N-acetyltransferase / galactosamine-1-phosphate N-acetyltransferase: glmU2 (BN140_1431).
2) dTDP-glucose <=> dTDP-4-oxo-6-deoxy-D-glucose. dTDP-glucose <=> dTDP-4-oxo-6-deoxy-D-glucose + H2O (R06513, EC 4.2.1.46). Catalysed by dTDP-glucose 4,6-dehydratase: BN140_1793.
3) dTDP-4-oxo-6-deoxy-D-glucose <=> dTDP-4-dehydro-beta-L-rhamnose. Reaction R06514. No gene is listed for this step.
4) dTDP-4-dehydro-beta-L-rhamnose <=> dTDP-L-rhamnose. dTDP-L-rhamnose + NADP+ <=> dTDP-4-dehydro-beta-L-rhamnose + NADPH + H+ (R02777, EC 1.1.1.133). Catalysed by dTDP-4-dehydrorhamnose reductase: BN140_0813.

Further reactions
* D-Ribulose 1,5-bisphosphate <=> 2-Phosphoglycolate + 3-Phospho-D-glycerate. D-Ribulose 1,5-bisphosphate + Oxygen <=> 3-Phospho-D-glycerate + 2-Phosphoglycolate (R03140, EC 4.1.1.39). Catalysed by ribulose-bisphosphate carboxylase large chain: rbcL (BN140_2166).
* 2-Phosphoglycolate <=> Glycolate. 2-Phosphoglycolate + H2O <=> Glycolate + Orthophosphate (R01334, EC 3.1.3.18). Catalysed by phosphoglycolate phosphatase: gph (BN140_0468).
* Glyoxylate + L-Glutamate <=> 2-Oxoglutarate + Glycine. Glycine + 2-Oxoglutarate <=> Glyoxylate + L-Glutamate (R00372, EC 2.6.1.-). Catalysed by 2-aminoadipate transaminase: BN140_0917.
* Glycine <=> L-Serine. 5,10-Methylenetetrahydrofolate + Glycine + H2O <=> Tetrahydrofolate + L-Serine (R00945, EC 2.1.2.1). Catalysed by glycine hydroxymethyltransferase: glyA (BN140_0555).
* Glycine <=> Ammonia. Glycine + Tetrahydrofolate + NAD+ <=> 5,10-Methylenetetrahydrofolate + Ammonia + CO2 + NADH + H+ (R01221, EC 1.4.1.27). Catalysed by dihydrolipoyl dehydrogenase: lpd (BN140_0454).
* D-Ribulose 5-phosphate <=> L-3,4-Dihydroxybutan-2-one 4-phosphate. D-Ribulose 5-phosphate <=> L-3,4-Dihydroxybutan-2-one 4-phosphate + Formate (R07281, EC 4.1.99.12). Catalysed by 3,4-dihydroxy 2-butanone 4-phosphate synthase: ribB (BN140_2497).
* 5-Amino-6-(1-D-ribitylamino)uracil + L-3,4-Dihydroxybutan-2-one 4-phosphate <=> 6,7-Dimethyl-8-(D-ribityl)lumazine. 5-Amino-6-(1-D-ribitylamino)uracil + L-3,4-Dihydroxybutan-2-one 4-phosphate <=> 6,7-Dimethyl-8-(D-ribityl)lumazine + 2 H2O + Orthophosphate (R04457, EC 2.5.1.78). Catalysed by 6,7-dimethyl-8-ribityllumazine synthase: ribH (BN140_1491).
* 6,7-Dimethyl-8-(D-ribityl)lumazine <=> Riboflavin. 2 6,7-Dimethyl-8-(D-ribityl)lumazine <=> Riboflavin + 5-Amino-6-(1-D-ribitylamino)uracil (R00066, EC 2.5.1.9). Catalysed by riboflavin synthase: ribC (BN140_1490).
* FMN <=> FAD. ATP + FMN <=> Diphosphate + FAD (R00161, EC 2.7.7.2). Catalysed by FAD synthetase: taqD (BN140_2402).
* 1,4-Dihydroxy-2-naphthoate + all-trans-Polyprenyl diphosphate <=> Demethylmenaquinol. all-trans-Polyprenyl diphosphate + 1,4-Dihydroxy-2-naphthoate <=> Demethylmenaquinol + Diphosphate + CO2 (R10757, EC 2.5.1.74). Catalysed by 1,4-dihydroxy-2-naphthoate polyprenyltransferase: ubiA3 (BN140_3077).
* 4-Hydroxy-3-polyprenylbenzoate <=> 2-Polyprenylphenol. 2-Polyprenylphenol + CO2 <=> 4-Hydroxy-3-polyprenylbenzoate (R04985, EC 4.1.1.98). Catalysed by flavin prenyltransferase: ubiX.
* D-Fructose 6-phosphate <=> D-Mannose 6-phosphate. D-Mannose 6-phosphate <=> D-Fructose 6-phosphate (R00772, EC 5.3.1.8). Catalysed by mannose-1-phosphate guanylyltransferase / mannose-6-phosphate isomerase: manC (BN140_1113).
* D-Mannose 6-phosphate <=> D-Mannose 1-phosphate (R01818, EC 5.4.2.8). Catalysed by phosphomannomutase: glmM (BN140_2545); phosphomannomutase / phosphoglucomutase: manB (BN140_1119).
* D-Mannose 1-phosphate <=> GDP-mannose. GTP + D-Mannose 1-phosphate <=> Diphosphate + GDP-mannose (R00885, EC 2.7.7.13). Catalysed by mannose-1-phosphate guanylyltransferase: rfbM (BN140_0274); mannose-1-phosphate guanylyltransferase / mannose-6-phosphate isomerase: manC.
* Indoleglycerol phosphate <=> Indole. Indoleglycerol phosphate <=> Indole + D-Glyceraldehyde 3-phosphate (R02340, EC 4.2.1.20). Catalysed by tryptophan synthase alpha chain: trpA; tryptophan synthase beta chain: trpB1; tryptophan synthase beta chain: trpB2.
* L-Methionine <=> S-Adenosyl-L-methionine. Orthophosphate + Diphosphate + S-Adenosyl-L-methionine <=> ATP + L-Methionine + H2O (R00177, EC 2.5.1.6). Catalysed by S-adenosylmethionine synthetase: mat (BN140_0889).
* (S)-Malate <=> Oxaloacetate. (S)-Malate + NAD+ <=> Oxaloacetate + NADH + H+ (R00342, EC 1.1.1.37). Catalysed by malate dehydrogenase: mdhA (BN140_0851), ldh (BN140_2565).
* Amylose <=> Starch (R02110, EC 2.4.1.18). Catalysed by 1,4-alpha-glucan branching enzyme: glgB (BN140_2271).
* 2-Dehydropantoate <=> (R)-Pantoate. (R)-Pantoate + NADP+ <=> 2-Dehydropantoate + NADPH + H+ (R02472, EC 1.1.1.169). Catalysed by 2-dehydropantoate 2-reductase: apbA (BN140_0846), panE (BN140_2519).
* L-Aspartate <=> beta-Alanine. L-Aspartate <=> beta-Alanine + CO2 (R00489, EC 4.1.1.11). Catalysed by tyrosine decarboxylase / aspartate 1-decarboxylase: mfnA (BN140_0541).
* L-Arogenate <=> L-Phenylalanine. L-Arogenate <=> L-Phenylalanine + H2O + CO2 (R00691, EC 4.2.1.51). Catalysed by prephenate dehydratase: pheA.
* trans,trans-Farnesyl diphosphate <=> di-trans,poly-cis-Undecaprenyl diphosphate. trans,trans-Farnesyl diphosphate + 8 Isopentenyl diphosphate <=> di-trans,poly-cis-Undecaprenyl diphosphate + 8 Diphosphate (R06447, EC 2.5.1.31). Catalysed by undecaprenyl diphosphate synthase: BN140_0602.
* Acetate <=> Acetyl-CoA. ATP + Acetate + CoA <=> AMP + Diphosphate + Acetyl-CoA (R00235, EC 6.2.1.1). Catalysed by acetyl-CoA synthetase: BN140_0034, BN140_0978, BN140_1312, BN140_2190.
* Malonyl-CoA <=> Dodecanoyl-[acyl-carrier protein]. Malonyl-CoA + Acetyl-CoA <=> Dodecanoyl-[acyl-carrier protein] (R11671). Catalysed by 3-oxoacyl-[acyl-carrier protein] reductase: BN140_3052.
